Organism: Saccharomyces cerevisiae S288C
Source: YMDB

## Proteins
Probable 1-acyl-sn-glycerol-3-phosphate acyltransferase (SLC1, YDL052C, P33333); Glycerol-3-phosphate O-acyltransferase 1 (GPT1, YBL011W, P32784); Glycerol-3-phosphate O-acyltransferase 2 (GPT2, YKR067W, P36148); Lysophospholipid acyltransferase (ALE1, YOR175C, Q08548); CDP-diacylglycerol--glycerol-3-phosphate 3-phosphatidyltransferase (PGS1, YCL004W, P25578); Phosphatidate cytidylyltransferase (CDS1, YBR029C, P38221); Cardiolipin synthase (CRD1, YDL142C, Q07560); Lipase 5 (TGL5, YOR081C, Q12043); Lipase 4 (TGL4, YKR089C, P36165); Phosphatidylglycerophosphatase GEP4, mitochondrial (GEP4, YHR100C, P38812); Taz1p (N1NWI7); Cld1p (N1P9W4); Mitochondrial distribution and morphology protein 35 (MDM35, YKL053C-A, O60200); Mitochondrial distribution and morphology protein 10 (MDM10, YAL010C, P18409); Maintenance of mitochondrial morphology protein 1 (MMM1, YLL006W, P41800); Mitochondrial distribution and morphology protein 34 (MDM34, YGL219C, P53083); Phosphatidate cytidylyltransferase, mitochondrial (TAM41, YGR046W, P53230); Protein UPS1, mitochondrial (UPS1, YLR193C, Q05776); Lysophosphatidic acid:oleoyl-CoA acyltransferase 1 (LOA1, YPR139C, Q06508); Mitochondrial distribution and morphology protein 12 (MDM12, YOL009C, Q92328)

## Metabolites
Coenzyme A; Glycerol 3-phosphate; Pyrophosphate; LPA(16:0/0:0); Cytidine triphosphate; Palmityl-CoA; Dihydroxyacetone phosphate; Cytidine monophosphate; NADPH; NADP; hexadec-2-enoyl-CoA; palmitoyl-CoA; hydron; water; phosphate; PA(16:0/16:1(9Z)); CL(10:0/16:1(9Z)/22:1(11Z)/22:1(11Z)); 1-MLCL(0:0/16:0/16:0/16:0); 2-MLCL(16:0/16:0/16:0/0:0); CDP-DG(10:0/16:1(9Z)); CDP-DG(16:0/16:0); PA(10:0/16:1(9Z)); PGP(16:0/16:0); PG(16:0/16:0); Glycerone phosphate

## Reactions of these enzymes among the pathway's metabolites
1. CDP-DG(16:0/16:0) + Glycerol 3-phosphate => PGP(16:0/16:0) + hydron + Cytidine monophosphate; enzyme: CDP-diacylglycerol--glycerol-3-phosphate 3-phosphatidyltransferase (PGS1)
2. PGP(16:0/16:0) + water => phosphate + PG(16:0/16:0); enzyme: Phosphatidylglycerophosphatase GEP4, mitochondrial (GEP4)
3. PG(16:0/16:0) + CDP-DG(16:0/16:0) => Cytidine monophosphate + Hydrogen Ion + CL(10:0/16:1(9Z)/22:1(11Z)/22:1(11Z)); enzyme: Cardiolipin synthase (CRD1)
4. CL(10:0/16:1(9Z)/22:1(11Z)/22:1(11Z)) => 1-MLCL(0:0/16:0/16:0/16:0); enzyme: Cld1p (N1P9W4)
5. PA(10:0/16:1(9Z)) + Hydrogen Ion + Cytidine triphosphate => Pyrophosphate + CDP-DG(10:0/16:1(9Z)); enzyme: Phosphatidate cytidylyltransferase (CDS1), Phosphatidate cytidylyltransferase, mitochondrial (TAM41)
6. CDP-DG(10:0/16:1(9Z)) + Glycerol 3-phosphate => PGP(16:0/16:0) + Hydrogen Ion + Cytidine monophosphate; enzyme: CDP-diacylglycerol--glycerol-3-phosphate 3-phosphatidyltransferase (PGS1)
7. 2-MLCL(16:0/16:0/16:0/0:0) => CL(10:0/16:1(9Z)/22:1(11Z)/22:1(11Z)); enzyme: Taz1p (N1NWI7)

Pathway: Cardiolipin Biosynthesis CL(10:0/16:1(9Z)/22:1(11Z)/22:1(11Z)) (PW005601)